Reactions with no subsystem in an organism or community that the file does not name (part 300 of 494)
Subsystem of ME_matrix_GlcAer_WT (opencobra/cobratoolbox), a genome-scale metabolic model of an organism or community that the file does not name. It holds 61636 reactions.

- RNAP_70 + TU0-13186_DNA_act + 6 ATP C10H12N5O13P3 + 3 CTP C9H12N3O14P3 + 2 GTP C10H12N5O14P3 + 5 UTP C9H11N2O15P3 -> RpoD_mono_inact + 15 Diphosphate + transcr_ini_TU0-13186_cplx. tscr_ini_TU0-13186, no gene assigned.
- GreA_mono + GreB_mono + Mfd_mono + NusA_mono + NusG_mono + Rho_hexa + RpoZ_mono + transcr_ini_TU0-13186_cplx <-> transcr_elo_TU0-13186_cplx. tscr_elo_TU0-13186_ini_rho_dep, no gene assigned.
- RNase_III_dim + TU0-13186_mRNA <-> TU0-13186_mRNA_cleav_cplx. TU0-13186_cleavage_cplx, no gene assigned.
- TU0-13186_mRNA_cleav_cplx + 35 H2O -> RNase_III_dim_inact + 13 AMP C10H12N5O7P + b1248_mRNA + b1249_v1_mRNA + 7 CMP C9H12N3O8P + 8 GMP C10H12N5O8P + 35 H+ + 6 UMP C9H11N2O9P. TU0-13186_cleavage, no gene assigned.
- b1248_mRNA -> b1248_mRNA_1. b1248_mRNA_CONV, no gene assigned.
- b1248_mRNA_1 + fmet_tRNA_met + H2O + rib_30_ini + rib_50 -> IF1_inact + IF2-GDP + IF3_inact + H+ + Phosphate + rib_ini_b1248_1. tl_ini_b1248_1_rib, no gene assigned.
- b1248_mRNA_1 + 3 fmet_tRNA_met + 3 H2O + 3 rib_30_ini + 3 rib_50 -> 3 IF1_inact + 3 IF2-GDP + 3 IF3_inact + 3 H+ + 3 Phosphate + rib_ini_b1248_3. tl_ini_b1248_3_rib, no gene assigned.
- b1248_mRNA_1 + 6 fmet_tRNA_met + 6 H2O + 6 rib_30_ini + 6 rib_50 -> 6 IF1_inact + 6 IF2-GDP + 6 IF3_inact + 6 H+ + 6 Phosphate + rib_ini_b1248_6. tl_ini_b1248_6_rib, no gene assigned.
- b1249_v1_mRNA -> b1249_mRNA_1. b1249_v1_mRNA_CONV, no gene assigned.
- b1249_mRNA_1 + 14 fmet_tRNA_met + 14 H2O + 14 rib_30_ini + 14 rib_50 -> 14 IF1_inact + 14 IF2-GDP + 14 IF3_inact + 14 H+ + 14 Phosphate + rib_ini_b1249_14. tl_ini_b1249_14_rib, no gene assigned.
- b1249_mRNA_1 + fmet_tRNA_met + H2O + rib_30_ini + rib_50 -> IF1_inact + IF2-GDP + IF3_inact + H+ + Phosphate + rib_ini_b1249_1. tl_ini_b1249_1_rib, no gene assigned.
- b1249_mRNA_1 + 28 fmet_tRNA_met + 28 H2O + 28 rib_30_ini + 28 rib_50 -> 28 IF1_inact + 28 IF2-GDP + 28 IF3_inact + 28 H+ + 28 Phosphate + rib_ini_b1249_28. tl_ini_b1249_28_rib, no gene assigned.
- 336 ATP C10H12N5O13P3 + 263 CTP C9H12N3O14P3 + 259 GTP C10H12N5O14P3 + 3 H2O + transcr_elo_TU0-13187_cplx + 383 UTP C9H11N2O15P3 -> GreA_mono_inact + GreB_mono_inact + Mfd_mono_inact + NusA_mono_inact + NusG_mono_inact + Rho_hexa_inact + RpoZ_mono_inact + TU0-13187_DNA_neu + 3 ADP C10H12N5O10P2 + b1250_v1_mRNA + 3 H+ + hRNAP_inact + 3 Phosphate + 1238 Diphosphate. tscr_elo_term_TU0-13187_rho_dep, no gene assigned.
- TU0-13187_DNA_neu -> TU0-13187_DNA_act. TU0-13187_DNA_act_bind, no gene assigned.
- RNAP_70 + TU0-13187_DNA_act + 3 ATP C10H12N5O13P3 + 3 CTP C9H12N3O14P3 + 6 GTP C10H12N5O14P3 + 4 UTP C9H11N2O15P3 -> RpoD_mono_inact + 15 Diphosphate + transcr_ini_TU0-13187_cplx. tscr_ini_TU0-13187, no gene assigned.
- GreA_mono + GreB_mono + Mfd_mono + NusA_mono + NusG_mono + Rho_hexa + RpoZ_mono + transcr_ini_TU0-13187_cplx <-> transcr_elo_TU0-13187_cplx. tscr_elo_TU0-13187_ini_rho_dep, no gene assigned.
- b1250_v1_mRNA -> b1250_mRNA_1. b1250_v1_mRNA_CONV, no gene assigned.
- 197 ATP C10H12N5O13P3 + 202 CTP C9H12N3O14P3 + 262 GTP C10H12N5O14P3 + 3 H2O + transcr_elo_TU0-13195_cplx + 202 UTP C9H11N2O15P3 -> GreA_mono_inact + GreB_mono_inact + Mfd_mono_inact + NusA_mono_inact + NusG_mono_inact + Rho_hexa_inact + RpoZ_mono_inact + TU0-13195_DNA_neu + 3 ADP C10H12N5O10P2 + b1269_mRNA + 3 H+ + hRNAP_inact + 3 Phosphate + 860 Diphosphate. tscr_elo_term_TU0-13195_rho_dep, no gene assigned.
- TU0-13195_DNA_neu -> TU0-13195_DNA_act. TU0-13195_DNA_act_bind, no gene assigned.
- RNAP_70 + TU0-13195_DNA_act + 7 ATP C10H12N5O13P3 + 3 CTP C9H12N3O14P3 + 4 GTP C10H12N5O14P3 + 2 UTP C9H11N2O15P3 -> RpoD_mono_inact + 15 Diphosphate + transcr_ini_TU0-13195_cplx. tscr_ini_TU0-13195, no gene assigned.
- GreA_mono + GreB_mono + Mfd_mono + NusA_mono + NusG_mono + Rho_hexa + RpoZ_mono + transcr_ini_TU0-13195_cplx <-> transcr_elo_TU0-13195_cplx. tscr_elo_TU0-13195_ini_rho_dep, no gene assigned.
- b1269_mRNA -> b1269_mRNA_1. b1269_mRNA_CONV, no gene assigned.
- b1269_mRNA_1 + 17 fmet_tRNA_met + 17 H2O + 17 rib_30_ini + 17 rib_50 -> 17 IF1_inact + 17 IF2-GDP + 17 IF3_inact + 17 H+ + 17 Phosphate + rib_ini_b1269_17. tl_ini_b1269_17_rib, no gene assigned.
- b1269_mRNA_1 + fmet_tRNA_met + H2O + rib_30_ini + rib_50 -> IF1_inact + IF2-GDP + IF3_inact + H+ + Phosphate + rib_ini_b1269_1. tl_ini_b1269_1_rib, no gene assigned.
- b1269_mRNA_1 + 8 fmet_tRNA_met + 8 H2O + 8 rib_30_ini + 8 rib_50 -> 8 IF1_inact + 8 IF2-GDP + 8 IF3_inact + 8 H+ + 8 Phosphate + rib_ini_b1269_8. tl_ini_b1269_8_rib, no gene assigned.
- 347 ATP C10H12N5O13P3 + 327 CTP C9H12N3O14P3 + 360 GTP C10H12N5O14P3 + 3 H2O + transcr_elo_TU0-13196_cplx + 299 UTP C9H11N2O15P3 -> GreA_mono_inact + GreB_mono_inact + Mfd_mono_inact + NusA_mono_inact + NusG_mono_inact + Rho_hexa_inact + RpoZ_mono_inact + TU0-13196_DNA_neu + TU0-13196_mRNA + 3 ADP C10H12N5O10P2 + 3 H+ + hRNAP_inact + 3 Phosphate + 1330 Diphosphate. tscr_elo_term_TU0-13196_rho_dep, no gene assigned.
- TU0-13196_DNA_neu -> TU0-13196_DNA_act. TU0-13196_DNA_act_bind, no gene assigned.
- RNAP_70 + TU0-13196_DNA_act + 6 ATP C10H12N5O13P3 + 5 CTP C9H12N3O14P3 + 2 GTP C10H12N5O14P3 + 3 UTP C9H11N2O15P3 -> RpoD_mono_inact + 15 Diphosphate + transcr_ini_TU0-13196_cplx. tscr_ini_TU0-13196, no gene assigned.
- GreA_mono + GreB_mono + Mfd_mono + NusA_mono + NusG_mono + Rho_hexa + RpoZ_mono + transcr_ini_TU0-13196_cplx <-> transcr_elo_TU0-13196_cplx. tscr_elo_TU0-13196_ini_rho_dep, no gene assigned.
- RNase_III_dim + TU0-13196_mRNA <-> TU0-13196_mRNA_cleav_cplx. TU0-13196_cleavage_cplx, no gene assigned.
- TU0-13196_mRNA_cleav_cplx + H2O -> RNase_III_dim_inact + b1270_mRNA + b1271_mRNA + H+. TU0-13196_cleavage, no gene assigned.
- b1270_mRNA -> b1270_mRNA_1. b1270_mRNA_CONV, no gene assigned.
- b1270_mRNA_1 + 11 fmet_tRNA_met + 11 H2O + 11 rib_30_ini + 11 rib_50 -> 11 IF1_inact + 11 IF2-GDP + 11 IF3_inact + 11 H+ + 11 Phosphate + rib_ini_b1270_11. tl_ini_b1270_11_rib, no gene assigned.
- b1270_mRNA_1 + fmet_tRNA_met + H2O + rib_30_ini + rib_50 -> IF1_inact + IF2-GDP + IF3_inact + H+ + Phosphate + rib_ini_b1270_1. tl_ini_b1270_1_rib, no gene assigned.
- b1270_mRNA_1 + 5 fmet_tRNA_met + 5 H2O + 5 rib_30_ini + 5 rib_50 -> 5 IF1_inact + 5 IF2-GDP + 5 IF3_inact + 5 H+ + 5 Phosphate + rib_ini_b1270_5. tl_ini_b1270_5_rib, no gene assigned.
- b1271_mRNA -> b1271_mRNA_1. b1271_mRNA_CONV, no gene assigned.
- b1271_mRNA_1 + 14 fmet_tRNA_met + 14 H2O + 14 rib_30_ini + 14 rib_50 -> 14 IF1_inact + 14 IF2-GDP + 14 IF3_inact + 14 H+ + 14 Phosphate + rib_ini_b1271_14. tl_ini_b1271_14_rib, no gene assigned.
- b1271_mRNA_1 + fmet_tRNA_met + H2O + rib_30_ini + rib_50 -> IF1_inact + IF2-GDP + IF3_inact + H+ + Phosphate + rib_ini_b1271_1. tl_ini_b1271_1_rib, no gene assigned.
- b1271_mRNA_1 + 7 fmet_tRNA_met + 7 H2O + 7 rib_30_ini + 7 rib_50 -> 7 IF1_inact + 7 IF2-GDP + 7 IF3_inact + 7 H+ + 7 Phosphate + rib_ini_b1271_7. tl_ini_b1271_7_rib, no gene assigned.
- 177 ATP C10H12N5O13P3 + 169 CTP C9H12N3O14P3 + 210 GTP C10H12N5O14P3 + 3 H2O + transcr_elo_TU0-13199_cplx + 196 UTP C9H11N2O15P3 -> GreA_mono_inact + GreB_mono_inact + Mfd_mono_inact + NusA_mono_inact + NusG_mono_inact + Rho_hexa_inact + RpoZ_mono_inact + TU0-13199_DNA_neu + 3 ADP C10H12N5O10P2 + b1278_mRNA + 3 H+ + hRNAP_inact + 3 Phosphate + 749 Diphosphate. tscr_elo_term_TU0-13199_rho_dep, no gene assigned.
- TU0-13199_DNA_neu -> TU0-13199_DNA_act. TU0-13199_DNA_act_bind, no gene assigned.
- RNAP_70 + TU0-13199_DNA_act + 3 ATP C10H12N5O13P3 + 4 CTP C9H12N3O14P3 + 4 GTP C10H12N5O14P3 + 5 UTP C9H11N2O15P3 -> RpoD_mono_inact + 15 Diphosphate + transcr_ini_TU0-13199_cplx. tscr_ini_TU0-13199, no gene assigned.
- GreA_mono + GreB_mono + Mfd_mono + NusA_mono + NusG_mono + Rho_hexa + RpoZ_mono + transcr_ini_TU0-13199_cplx <-> transcr_elo_TU0-13199_cplx. tscr_elo_TU0-13199_ini_rho_dep, no gene assigned.
- b1278_mRNA -> b1278_mRNA_1. b1278_mRNA_CONV, no gene assigned.
- b1278_mRNA_1 + 14 fmet_tRNA_met + 14 H2O + 14 rib_30_ini + 14 rib_50 -> 14 IF1_inact + 14 IF2-GDP + 14 IF3_inact + 14 H+ + 14 Phosphate + rib_ini_b1278_14. tl_ini_b1278_14_rib, no gene assigned.
- b1278_mRNA_1 + fmet_tRNA_met + H2O + rib_30_ini + rib_50 -> IF1_inact + IF2-GDP + IF3_inact + H+ + Phosphate + rib_ini_b1278_1. tl_ini_b1278_1_rib, no gene assigned.
- b1278_mRNA_1 + 7 fmet_tRNA_met + 7 H2O + 7 rib_30_ini + 7 rib_50 -> 7 IF1_inact + 7 IF2-GDP + 7 IF3_inact + 7 H+ + 7 Phosphate + rib_ini_b1278_7. tl_ini_b1278_7_rib, no gene assigned.
- 245 ATP C10H12N5O13P3 + 240 CTP C9H12N3O14P3 + 308 GTP C10H12N5O14P3 + 3 H2O + transcr_elo_TU0-13201_cplx + 258 UTP C9H11N2O15P3 -> GreA_mono_inact + GreB_mono_inact + Mfd_mono_inact + NusA_mono_inact + NusG_mono_inact + Rho_hexa_inact + RpoZ_mono_inact + TU0-13201_DNA_neu + TU0-13201_mRNA + 3 ADP C10H12N5O10P2 + 3 H+ + hRNAP_inact + 3 Phosphate + 1048 Diphosphate. tscr_elo_term_TU0-13201_rho_dep, no gene assigned.
- TU0-13201_DNA_neu -> TU0-13201_DNA_act. TU0-13201_DNA_act_bind, no gene assigned.
- RNAP_70 + TU0-13201_DNA_act + 4 ATP C10H12N5O13P3 + 3 CTP C9H12N3O14P3 + 3 GTP C10H12N5O14P3 + 6 UTP C9H11N2O15P3 -> RpoD_mono_inact + 15 Diphosphate + transcr_ini_TU0-13201_cplx. tscr_ini_TU0-13201, no gene assigned.
- GreA_mono + GreB_mono + Mfd_mono + NusA_mono + NusG_mono + Rho_hexa + RpoZ_mono + transcr_ini_TU0-13201_cplx <-> transcr_elo_TU0-13201_cplx. tscr_elo_TU0-13201_ini_rho_dep, no gene assigned.
- RNase_III_dim + TU0-13201_mRNA <-> TU0-13201_mRNA_cleav_cplx. TU0-13201_cleavage_cplx, no gene assigned.
- TU0-13201_mRNA_cleav_cplx + H2O -> RNase_III_dim_inact + b1281_v1_mRNA + b1282_mRNA + H+. TU0-13201_cleavage, no gene assigned.
- b1281_v1_mRNA -> b1281_mRNA_1. b1281_v1_mRNA_CONV, no gene assigned.
- b1281_mRNA_1 + 14 fmet_tRNA_met + 14 H2O + 14 rib_30_ini + 14 rib_50 -> 14 IF1_inact + 14 IF2-GDP + 14 IF3_inact + 14 H+ + 14 Phosphate + rib_ini_b1281_14. tl_ini_b1281_14_rib, no gene assigned.
- b1281_mRNA_1 + fmet_tRNA_met + H2O + rib_30_ini + rib_50 -> IF1_inact + IF2-GDP + IF3_inact + H+ + Phosphate + rib_ini_b1281_1. tl_ini_b1281_1_rib, no gene assigned.
- b1281_mRNA_1 + 7 fmet_tRNA_met + 7 H2O + 7 rib_30_ini + 7 rib_50 -> 7 IF1_inact + 7 IF2-GDP + 7 IF3_inact + 7 H+ + 7 Phosphate + rib_ini_b1281_7. tl_ini_b1281_7_rib, no gene assigned.
- b1282_mRNA -> b1282_mRNA_1. b1282_mRNA_CONV, no gene assigned.
- b1282_mRNA_1 + fmet_tRNA_met + H2O + rib_30_ini + rib_50 -> IF1_inact + IF2-GDP + IF3_inact + H+ + Phosphate + rib_ini_b1282_1. tl_ini_b1282_1_rib, no gene assigned.
- b1282_mRNA_1 + 3 fmet_tRNA_met + 3 H2O + 3 rib_30_ini + 3 rib_50 -> 3 IF1_inact + 3 IF2-GDP + 3 IF3_inact + 3 H+ + 3 Phosphate + rib_ini_b1282_3. tl_ini_b1282_3_rib, no gene assigned.
- b1282_mRNA_1 + 6 fmet_tRNA_met + 6 H2O + 6 rib_30_ini + 6 rib_50 -> 6 IF1_inact + 6 IF2-GDP + 6 IF3_inact + 6 H+ + 6 Phosphate + rib_ini_b1282_6. tl_ini_b1282_6_rib, no gene assigned.
- 173 ATP C10H12N5O13P3 + 209 CTP C9H12N3O14P3 + 204 GTP C10H12N5O14P3 + 3 H2O + transcr_elo_TU0-13204_cplx + 190 UTP C9H11N2O15P3 -> GreA_mono_inact + GreB_mono_inact + Mfd_mono_inact + NusA_mono_inact + NusG_mono_inact + Rho_hexa_inact + RpoZ_mono_inact + TU0-13204_DNA_neu + 3 ADP C10H12N5O10P2 + b1288_mRNA + 3 H+ + hRNAP_inact + 3 Phosphate + 773 Diphosphate. tscr_elo_term_TU0-13204_rho_dep, no gene assigned.
- TU0-13204_DNA_neu -> TU0-13204_DNA_act. TU0-13204_DNA_act_bind, no gene assigned.
- RNAP_70 + TU0-13204_DNA_act + ATP C10H12N5O13P3 + 3 CTP C9H12N3O14P3 + 4 GTP C10H12N5O14P3 + 8 UTP C9H11N2O15P3 -> RpoD_mono_inact + 15 Diphosphate + transcr_ini_TU0-13204_cplx. tscr_ini_TU0-13204, no gene assigned.
- GreA_mono + GreB_mono + Mfd_mono + NusA_mono + NusG_mono + Rho_hexa + RpoZ_mono + transcr_ini_TU0-13204_cplx <-> transcr_elo_TU0-13204_cplx. tscr_elo_TU0-13204_ini_rho_dep, no gene assigned.
- b1288_mRNA -> b1288_mRNA_1. b1288_mRNA_CONV, no gene assigned.
- b1288_mRNA_1 + 15 fmet_tRNA_met + 15 H2O + 15 rib_30_ini + 15 rib_50 -> 15 IF1_inact + 15 IF2-GDP + 15 IF3_inact + 15 H+ + 15 Phosphate + rib_ini_b1288_15. tl_ini_b1288_15_rib, no gene assigned.
- b1288_mRNA_1 + fmet_tRNA_met + H2O + rib_30_ini + rib_50 -> IF1_inact + IF2-GDP + IF3_inact + H+ + Phosphate + rib_ini_b1288_1. tl_ini_b1288_1_rib, no gene assigned.
- b1288_mRNA_1 + 7 fmet_tRNA_met + 7 H2O + 7 rib_30_ini + 7 rib_50 -> 7 IF1_inact + 7 IF2-GDP + 7 IF3_inact + 7 H+ + 7 Phosphate + rib_ini_b1288_7. tl_ini_b1288_7_rib, no gene assigned.
- 1129 ATP C10H12N5O13P3 + 1370 CTP C9H12N3O14P3 + 1436 GTP C10H12N5O14P3 + 3 H2O + transcr_elo_TU0-13206_cplx + 1335 UTP C9H11N2O15P3 -> GreA_mono_inact + GreB_mono_inact + Mfd_mono_inact + NusA_mono_inact + NusG_mono_inact + Rho_hexa_inact + RpoZ_mono_inact + TU0-13206_DNA_neu + TU0-13206_mRNA + 3 ADP C10H12N5O10P2 + 3 H+ + hRNAP_inact + 3 Phosphate + 5267 Diphosphate. tscr_elo_term_TU0-13206_rho_dep, no gene assigned.
- TU0-13206_DNA_neu -> TU0-13206_DNA_act. TU0-13206_DNA_act_bind, no gene assigned.
- RNAP_70 + TU0-13206_DNA_act + 4 ATP C10H12N5O13P3 + 3 CTP C9H12N3O14P3 + 4 GTP C10H12N5O14P3 + 5 UTP C9H11N2O15P3 -> RpoD_mono_inact + 15 Diphosphate + transcr_ini_TU0-13206_cplx. tscr_ini_TU0-13206, no gene assigned.
- GreA_mono + GreB_mono + Mfd_mono + NusA_mono + NusG_mono + Rho_hexa + RpoZ_mono + transcr_ini_TU0-13206_cplx <-> transcr_elo_TU0-13206_cplx. tscr_elo_TU0-13206_ini_rho_dep, no gene assigned.
- RNase_III_dim + TU0-13206_mRNA <-> TU0-13206_mRNA_cleav_cplx. TU0-13206_cleavage_cplx, no gene assigned.
- TU0-13206_mRNA_cleav_cplx + 5 H2O -> RNase_III_dim_inact + b1290_mRNA + b1291_mRNA + b1292_mRNA + b1293_mRNA + b1294_mRNA + GMP C10H12N5O8P + 5 H+. TU0-13206_cleavage, no gene assigned.
- b1290_mRNA -> b1290_mRNA_1. b1290_mRNA_CONV, no gene assigned.
- b1290_mRNA_1 + 15 fmet_tRNA_met + 15 H2O + 15 rib_30_ini + 15 rib_50 -> 15 IF1_inact + 15 IF2-GDP + 15 IF3_inact + 15 H+ + 15 Phosphate + rib_ini_b1290_15. tl_ini_b1290_15_rib, no gene assigned.
- b1290_mRNA_1 + fmet_tRNA_met + H2O + rib_30_ini + rib_50 -> IF1_inact + IF2-GDP + IF3_inact + H+ + Phosphate + rib_ini_b1290_1. tl_ini_b1290_1_rib, no gene assigned.
- b1290_mRNA_1 + 7 fmet_tRNA_met + 7 H2O + 7 rib_30_ini + 7 rib_50 -> 7 IF1_inact + 7 IF2-GDP + 7 IF3_inact + 7 H+ + 7 Phosphate + rib_ini_b1290_7. tl_ini_b1290_7_rib, no gene assigned.
- b1291_mRNA -> b1291_mRNA_1. b1291_mRNA_CONV, no gene assigned.
- b1291_mRNA_1 + 19 fmet_tRNA_met + 19 H2O + 19 rib_30_ini + 19 rib_50 -> 19 IF1_inact + 19 IF2-GDP + 19 IF3_inact + 19 H+ + 19 Phosphate + rib_ini_b1291_19. tl_ini_b1291_19_rib, no gene assigned.
- b1291_mRNA_1 + fmet_tRNA_met + H2O + rib_30_ini + rib_50 -> IF1_inact + IF2-GDP + IF3_inact + H+ + Phosphate + rib_ini_b1291_1. tl_ini_b1291_1_rib, no gene assigned.
- b1291_mRNA_1 + 9 fmet_tRNA_met + 9 H2O + 9 rib_30_ini + 9 rib_50 -> 9 IF1_inact + 9 IF2-GDP + 9 IF3_inact + 9 H+ + 9 Phosphate + rib_ini_b1291_9. tl_ini_b1291_9_rib, no gene assigned.
- b1292_mRNA -> b1292_mRNA_1. b1292_mRNA_CONV, no gene assigned.
- b1292_mRNA_1 + 17 fmet_tRNA_met + 17 H2O + 17 rib_30_ini + 17 rib_50 -> 17 IF1_inact + 17 IF2-GDP + 17 IF3_inact + 17 H+ + 17 Phosphate + rib_ini_b1292_17. tl_ini_b1292_17_rib, no gene assigned.
- b1292_mRNA_1 + fmet_tRNA_met + H2O + rib_30_ini + rib_50 -> IF1_inact + IF2-GDP + IF3_inact + H+ + Phosphate + rib_ini_b1292_1. tl_ini_b1292_1_rib, no gene assigned.
- b1292_mRNA_1 + 8 fmet_tRNA_met + 8 H2O + 8 rib_30_ini + 8 rib_50 -> 8 IF1_inact + 8 IF2-GDP + 8 IF3_inact + 8 H+ + 8 Phosphate + rib_ini_b1292_8. tl_ini_b1292_8_rib, no gene assigned.
- b1293_mRNA -> b1293_mRNA_1. b1293_mRNA_CONV, no gene assigned.
- b1293_mRNA_1 + 18 fmet_tRNA_met + 18 H2O + 18 rib_30_ini + 18 rib_50 -> 18 IF1_inact + 18 IF2-GDP + 18 IF3_inact + 18 H+ + 18 Phosphate + rib_ini_b1293_18. tl_ini_b1293_18_rib, no gene assigned.
- b1293_mRNA_1 + fmet_tRNA_met + H2O + rib_30_ini + rib_50 -> IF1_inact + IF2-GDP + IF3_inact + H+ + Phosphate + rib_ini_b1293_1. tl_ini_b1293_1_rib, no gene assigned.
- b1293_mRNA_1 + 9 fmet_tRNA_met + 9 H2O + 9 rib_30_ini + 9 rib_50 -> 9 IF1_inact + 9 IF2-GDP + 9 IF3_inact + 9 H+ + 9 Phosphate + rib_ini_b1293_9. tl_ini_b1293_9_rib, no gene assigned.
- b1294_mRNA -> b1294_mRNA_1. b1294_mRNA_CONV, no gene assigned.
- b1294_mRNA_1 + 16 fmet_tRNA_met + 16 H2O + 16 rib_30_ini + 16 rib_50 -> 16 IF1_inact + 16 IF2-GDP + 16 IF3_inact + 16 H+ + 16 Phosphate + rib_ini_b1294_16. tl_ini_b1294_16_rib, no gene assigned.
- b1294_mRNA_1 + fmet_tRNA_met + H2O + rib_30_ini + rib_50 -> IF1_inact + IF2-GDP + IF3_inact + H+ + Phosphate + rib_ini_b1294_1. tl_ini_b1294_1_rib, no gene assigned.
- b1294_mRNA_1 + 32 fmet_tRNA_met + 32 H2O + 32 rib_30_ini + 32 rib_50 -> 32 IF1_inact + 32 IF2-GDP + 32 IF3_inact + 32 H+ + 32 Phosphate + rib_ini_b1294_32. tl_ini_b1294_32_rib, no gene assigned.
- 252 ATP C10H12N5O13P3 + 353 CTP C9H12N3O14P3 + 381 GTP C10H12N5O14P3 + 3 H2O + transcr_elo_TU0-13208_cplx + 387 UTP C9H11N2O15P3 -> GreA_mono_inact + GreB_mono_inact + Mfd_mono_inact + NusA_mono_inact + NusG_mono_inact + Rho_hexa_inact + RpoZ_mono_inact + TU0-13208_DNA_neu + 3 ADP C10H12N5O10P2 + b1296_v1_mRNA + 3 H+ + hRNAP_inact + 3 Phosphate + 1370 Diphosphate. tscr_elo_term_TU0-13208_rho_dep, no gene assigned.
- TU0-13208_DNA_neu -> TU0-13208_DNA_act. TU0-13208_DNA_act_bind, no gene assigned.
- RNAP_70 + TU0-13208_DNA_act + 5 ATP C10H12N5O13P3 + 3 CTP C9H12N3O14P3 + 2 GTP C10H12N5O14P3 + 6 UTP C9H11N2O15P3 -> RpoD_mono_inact + 15 Diphosphate + transcr_ini_TU0-13208_cplx. tscr_ini_TU0-13208, no gene assigned.
- GreA_mono + GreB_mono + Mfd_mono + NusA_mono + NusG_mono + Rho_hexa + RpoZ_mono + transcr_ini_TU0-13208_cplx <-> transcr_elo_TU0-13208_cplx. tscr_elo_TU0-13208_ini_rho_dep, no gene assigned.
- b1296_v1_mRNA -> b1296_mRNA_1. b1296_v1_mRNA_CONV, no gene assigned.
- 326 ATP C10H12N5O13P3 + 350 CTP C9H12N3O14P3 + 403 GTP C10H12N5O14P3 + 3 H2O + transcr_elo_TU0-13209_cplx + 327 UTP C9H11N2O15P3 -> GreA_mono_inact + GreB_mono_inact + Mfd_mono_inact + NusA_mono_inact + NusG_mono_inact + Rho_hexa_inact + RpoZ_mono_inact + TU0-13209_DNA_neu + 3 ADP C10H12N5O10P2 + b1297_mRNA + 3 H+ + hRNAP_inact + 3 Phosphate + 1403 Diphosphate. tscr_elo_term_TU0-13209_rho_dep, no gene assigned.
- TU0-13209_DNA_neu -> TU0-13209_DNA_act. TU0-13209_DNA_act_bind, no gene assigned.
- RNAP_70 + TU0-13209_DNA_act + 7 ATP C10H12N5O13P3 + 3 CTP C9H12N3O14P3 + 3 GTP C10H12N5O14P3 + 3 UTP C9H11N2O15P3 -> RpoD_mono_inact + 15 Diphosphate + transcr_ini_TU0-13209_cplx. tscr_ini_TU0-13209, no gene assigned.
- GreA_mono + GreB_mono + Mfd_mono + NusA_mono + NusG_mono + Rho_hexa + RpoZ_mono + transcr_ini_TU0-13209_cplx <-> transcr_elo_TU0-13209_cplx. tscr_elo_TU0-13209_ini_rho_dep, no gene assigned.
- b1297_mRNA -> b1297_mRNA_1. b1297_mRNA_CONV, no gene assigned.
- b1297_mRNA_1 + 13 fmet_tRNA_met + 13 H2O + 13 rib_30_ini + 13 rib_50 -> 13 IF1_inact + 13 IF2-GDP + 13 IF3_inact + 13 H+ + 13 Phosphate + rib_ini_b1297_13. tl_ini_b1297_13_rib, no gene assigned.
- b1297_mRNA_1 + fmet_tRNA_met + H2O + rib_30_ini + rib_50 -> IF1_inact + IF2-GDP + IF3_inact + H+ + Phosphate + rib_ini_b1297_1. tl_ini_b1297_1_rib, no gene assigned.
- b1297_mRNA_1 + 27 fmet_tRNA_met + 27 H2O + 27 rib_30_ini + 27 rib_50 -> 27 IF1_inact + 27 IF2-GDP + 27 IF3_inact + 27 H+ + 27 Phosphate + rib_ini_b1297_27. tl_ini_b1297_27_rib, no gene assigned.
- 338 ATP C10H12N5O13P3 + 326 CTP C9H12N3O14P3 + 364 GTP C10H12N5O14P3 + 3 H2O + transcr_elo_TU0-13210_cplx + 308 UTP C9H11N2O15P3 -> GreA_mono_inact + GreB_mono_inact + Mfd_mono_inact + NusA_mono_inact + NusG_mono_inact + Rho_hexa_inact + RpoZ_mono_inact + TU0-13210_DNA_neu + TU0-13210_mRNA + 3 ADP C10H12N5O10P2 + 3 H+ + hRNAP_inact + 3 Phosphate + 1333 Diphosphate. tscr_elo_term_TU0-13210_rho_dep, no gene assigned.
- TU0-13210_DNA_neu -> TU0-13210_DNA_act. TU0-13210_DNA_act_bind, no gene assigned.
- RNAP_70 + TU0-13210_DNA_act + 9 ATP C10H12N5O13P3 + 3 GTP C10H12N5O14P3 + 4 UTP C9H11N2O15P3 -> RpoD_mono_inact + 15 Diphosphate + transcr_ini_TU0-13210_cplx. tscr_ini_TU0-13210, no gene assigned.
- GreA_mono + GreB_mono + Mfd_mono + NusA_mono + NusG_mono + Rho_hexa + RpoZ_mono + transcr_ini_TU0-13210_cplx <-> transcr_elo_TU0-13210_cplx. tscr_elo_TU0-13210_ini_rho_dep, no gene assigned.
- RNase_III_dim + TU0-13210_mRNA <-> TU0-13210_mRNA_cleav_cplx. TU0-13210_cleavage_cplx, no gene assigned.
- TU0-13210_mRNA_cleav_cplx + 27 H2O -> RNase_III_dim_inact + 11 AMP C10H12N5O7P + b1298_mRNA + b1299_mRNA + 5 CMP C9H12N3O8P + 4 GMP C10H12N5O8P + 27 H+ + 6 UMP C9H11N2O9P. TU0-13210_cleavage, no gene assigned.
- b1298_mRNA -> b1298_mRNA_1. b1298_mRNA_CONV, no gene assigned.
- b1298_mRNA_1 + 14 fmet_tRNA_met + 14 H2O + 14 rib_30_ini + 14 rib_50 -> 14 IF1_inact + 14 IF2-GDP + 14 IF3_inact + 14 H+ + 14 Phosphate + rib_ini_b1298_14. tl_ini_b1298_14_rib, no gene assigned.
- b1298_mRNA_1 + fmet_tRNA_met + H2O + rib_30_ini + rib_50 -> IF1_inact + IF2-GDP + IF3_inact + H+ + Phosphate + rib_ini_b1298_1. tl_ini_b1298_1_rib, no gene assigned.
- b1298_mRNA_1 + 7 fmet_tRNA_met + 7 H2O + 7 rib_30_ini + 7 rib_50 -> 7 IF1_inact + 7 IF2-GDP + 7 IF3_inact + 7 H+ + 7 Phosphate + rib_ini_b1298_7. tl_ini_b1298_7_rib, no gene assigned.
- b1299_mRNA -> b1299_mRNA_1. b1299_mRNA_CONV, no gene assigned.
- b1299_mRNA_1 + 10 fmet_tRNA_met + 10 H2O + 10 rib_30_ini + 10 rib_50 -> 10 IF1_inact + 10 IF2-GDP + 10 IF3_inact + 10 H+ + 10 Phosphate + rib_ini_b1299_10. tl_ini_b1299_10_rib, no gene assigned.
- b1299_mRNA_1 + fmet_tRNA_met + H2O + rib_30_ini + rib_50 -> IF1_inact + IF2-GDP + IF3_inact + H+ + Phosphate + rib_ini_b1299_1. tl_ini_b1299_1_rib, no gene assigned.
- b1299_mRNA_1 + 5 fmet_tRNA_met + 5 H2O + 5 rib_30_ini + 5 rib_50 -> 5 IF1_inact + 5 IF2-GDP + 5 IF3_inact + 5 H+ + 5 Phosphate + rib_ini_b1299_5. tl_ini_b1299_5_rib, no gene assigned.
- 904 ATP C10H12N5O13P3 + 1141 CTP C9H12N3O14P3 + 1199 GTP C10H12N5O14P3 + 3 H2O + transcr_elo_TU0-13211_cplx + 816 UTP C9H11N2O15P3 -> GreA_mono_inact + GreB_mono_inact + Mfd_mono_inact + NusA_mono_inact + NusG_mono_inact + Rho_hexa_inact + RpoZ_mono_inact + TU0-13211_DNA_neu + TU0-13211_mRNA + 3 ADP C10H12N5O10P2 + 3 H+ + hRNAP_inact + 3 Phosphate + 4057 Diphosphate. tscr_elo_term_TU0-13211_rho_dep, no gene assigned.
- TU0-13211_DNA_neu -> TU0-13211_DNA_act. TU0-13211_DNA_act_bind, no gene assigned.
- RNAP_70 + TU0-13211_DNA_act + 5 ATP C10H12N5O13P3 + 3 CTP C9H12N3O14P3 + GTP C10H12N5O14P3 + 7 UTP C9H11N2O15P3 -> RpoD_mono_inact + 15 Diphosphate + transcr_ini_TU0-13211_cplx. tscr_ini_TU0-13211, no gene assigned.
- GreA_mono + GreB_mono + Mfd_mono + NusA_mono + NusG_mono + Rho_hexa + RpoZ_mono + transcr_ini_TU0-13211_cplx <-> transcr_elo_TU0-13211_cplx. tscr_elo_TU0-13211_ini_rho_dep, no gene assigned.
- RNase_III_dim + TU0-13211_mRNA <-> TU0-13211_mRNA_cleav_cplx. TU0-13211_cleavage_cplx, no gene assigned.
- TU0-13211_mRNA_cleav_cplx + 40 H2O -> RNase_III_dim_inact + 14 AMP C10H12N5O7P + b1300_mRNA + b1301_mRNA + b1302_mRNA + 6 CMP C9H12N3O8P + 9 GMP C10H12N5O8P + 40 H+ + 9 UMP C9H11N2O9P. TU0-13211_cleavage, no gene assigned.
- b1300_mRNA -> b1300_mRNA_1. b1300_mRNA_CONV, no gene assigned.
- b1300_mRNA_1 + 14 fmet_tRNA_met + 14 H2O + 14 rib_30_ini + 14 rib_50 -> 14 IF1_inact + 14 IF2-GDP + 14 IF3_inact + 14 H+ + 14 Phosphate + rib_ini_b1300_14. tl_ini_b1300_14_rib, no gene assigned.
- b1300_mRNA_1 + fmet_tRNA_met + H2O + rib_30_ini + rib_50 -> IF1_inact + IF2-GDP + IF3_inact + H+ + Phosphate + rib_ini_b1300_1. tl_ini_b1300_1_rib, no gene assigned.
- b1300_mRNA_1 + 29 fmet_tRNA_met + 29 H2O + 29 rib_30_ini + 29 rib_50 -> 29 IF1_inact + 29 IF2-GDP + 29 IF3_inact + 29 H+ + 29 Phosphate + rib_ini_b1300_29. tl_ini_b1300_29_rib, no gene assigned.
- b1301_mRNA -> b1301_mRNA_1. b1301_mRNA_CONV, no gene assigned.
- b1301_mRNA_1 + 12 fmet_tRNA_met + 12 H2O + 12 rib_30_ini + 12 rib_50 -> 12 IF1_inact + 12 IF2-GDP + 12 IF3_inact + 12 H+ + 12 Phosphate + rib_ini_b1301_12. tl_ini_b1301_12_rib, no gene assigned.
- b1301_mRNA_1 + fmet_tRNA_met + H2O + rib_30_ini + rib_50 -> IF1_inact + IF2-GDP + IF3_inact + H+ + Phosphate + rib_ini_b1301_1. tl_ini_b1301_1_rib, no gene assigned.
- b1301_mRNA_1 + 25 fmet_tRNA_met + 25 H2O + 25 rib_30_ini + 25 rib_50 -> 25 IF1_inact + 25 IF2-GDP + 25 IF3_inact + 25 H+ + 25 Phosphate + rib_ini_b1301_25. tl_ini_b1301_25_rib, no gene assigned.
- b1302_mRNA -> b1302_mRNA_1. b1302_mRNA_CONV, no gene assigned.
- b1302_mRNA_1 + 12 fmet_tRNA_met + 12 H2O + 12 rib_30_ini + 12 rib_50 -> 12 IF1_inact + 12 IF2-GDP + 12 IF3_inact + 12 H+ + 12 Phosphate + rib_ini_b1302_12. tl_ini_b1302_12_rib, no gene assigned.
- b1302_mRNA_1 + fmet_tRNA_met + H2O + rib_30_ini + rib_50 -> IF1_inact + IF2-GDP + IF3_inact + H+ + Phosphate + rib_ini_b1302_1. tl_ini_b1302_1_rib, no gene assigned.
- b1302_mRNA_1 + 24 fmet_tRNA_met + 24 H2O + 24 rib_30_ini + 24 rib_50 -> 24 IF1_inact + 24 IF2-GDP + 24 IF3_inact + 24 H+ + 24 Phosphate + rib_ini_b1302_24. tl_ini_b1302_24_rib, no gene assigned.
- 223 ATP C10H12N5O13P3 + 192 CTP C9H12N3O14P3 + 257 GTP C10H12N5O14P3 + 3 H2O + transcr_elo_TU0-13213_cplx + 221 UTP C9H11N2O15P3 -> GreA_mono_inact + GreB_mono_inact + Mfd_mono_inact + NusA_mono_inact + NusG_mono_inact + Rho_hexa_inact + RpoZ_mono_inact + TU0-13213_DNA_neu + 3 ADP C10H12N5O10P2 + b1319_mRNA + 3 H+ + hRNAP_inact + 3 Phosphate + 890 Diphosphate. tscr_elo_term_TU0-13213_rho_dep, no gene assigned.
- TU0-13213_DNA_neu -> TU0-13213_DNA_act. TU0-13213_DNA_act_bind, no gene assigned.
- RNAP_70 + TU0-13213_DNA_act + 8 ATP C10H12N5O13P3 + CTP C9H12N3O14P3 + 2 GTP C10H12N5O14P3 + 5 UTP C9H11N2O15P3 -> RpoD_mono_inact + 15 Diphosphate + transcr_ini_TU0-13213_cplx. tscr_ini_TU0-13213, no gene assigned.
- GreA_mono + GreB_mono + Mfd_mono + NusA_mono + NusG_mono + Rho_hexa + RpoZ_mono + transcr_ini_TU0-13213_cplx <-> transcr_elo_TU0-13213_cplx. tscr_elo_TU0-13213_ini_rho_dep, no gene assigned.
- b1319_mRNA -> b1319_mRNA_1. b1319_mRNA_CONV, no gene assigned.
- b1319_mRNA_1 + 17 fmet_tRNA_met + 17 H2O + 17 rib_30_ini + 17 rib_50 -> 17 IF1_inact + 17 IF2-GDP + 17 IF3_inact + 17 H+ + 17 Phosphate + rib_ini_b1319_17. tl_ini_b1319_17_rib, no gene assigned.
- b1319_mRNA_1 + fmet_tRNA_met + H2O + rib_30_ini + rib_50 -> IF1_inact + IF2-GDP + IF3_inact + H+ + Phosphate + rib_ini_b1319_1. tl_ini_b1319_1_rib, no gene assigned.
- b1319_mRNA_1 + 8 fmet_tRNA_met + 8 H2O + 8 rib_30_ini + 8 rib_50 -> 8 IF1_inact + 8 IF2-GDP + 8 IF3_inact + 8 H+ + 8 Phosphate + rib_ini_b1319_8. tl_ini_b1319_8_rib, no gene assigned.
- 249 ATP C10H12N5O13P3 + 263 CTP C9H12N3O14P3 + 239 GTP C10H12N5O14P3 + 3 H2O + transcr_elo_TU0-13215_cplx + 229 UTP C9H11N2O15P3 -> GreA_mono_inact + GreB_mono_inact + Mfd_mono_inact + NusA_mono_inact + NusG_mono_inact + Rho_hexa_inact + RpoZ_mono_inact + TU0-13215_DNA_neu + TU0-13215_mRNA + 3 ADP C10H12N5O10P2 + 3 H+ + hRNAP_inact + 3 Phosphate + 977 Diphosphate. tscr_elo_term_TU0-13215_rho_dep, no gene assigned.
- TU0-13215_DNA_neu -> TU0-13215_DNA_act. TU0-13215_DNA_act_bind, no gene assigned.
- RNAP_70 + TU0-13215_DNA_act + 8 ATP C10H12N5O13P3 + CTP C9H12N3O14P3 + 3 GTP C10H12N5O14P3 + 4 UTP C9H11N2O15P3 -> RpoD_mono_inact + 15 Diphosphate + transcr_ini_TU0-13215_cplx. tscr_ini_TU0-13215, no gene assigned.
- GreA_mono + GreB_mono + Mfd_mono + NusA_mono + NusG_mono + Rho_hexa + RpoZ_mono + transcr_ini_TU0-13215_cplx <-> transcr_elo_TU0-13215_cplx. tscr_elo_TU0-13215_ini_rho_dep, no gene assigned.
- RNase_III_dim + TU0-13215_mRNA <-> TU0-13215_mRNA_cleav_cplx. TU0-13215_cleavage_cplx, no gene assigned.
- TU0-13215_mRNA_cleav_cplx + 22 H2O -> RNase_III_dim_inact + 9 AMP C10H12N5O7P + b1326_mRNA + b4525_mRNA + 2 CMP C9H12N3O8P + 6 GMP C10H12N5O8P + 22 H+ + 4 UMP C9H11N2O9P. TU0-13215_cleavage, no gene assigned.
- b1326_mRNA -> b1326_mRNA_1. b1326_mRNA_CONV, no gene assigned.
- b1326_mRNA_1 + 15 fmet_tRNA_met + 15 H2O + 15 rib_30_ini + 15 rib_50 -> 15 IF1_inact + 15 IF2-GDP + 15 IF3_inact + 15 H+ + 15 Phosphate + rib_ini_b1326_15. tl_ini_b1326_15_rib, no gene assigned.
- b1326_mRNA_1 + fmet_tRNA_met + H2O + rib_30_ini + rib_50 -> IF1_inact + IF2-GDP + IF3_inact + H+ + Phosphate + rib_ini_b1326_1. tl_ini_b1326_1_rib, no gene assigned.
- b1326_mRNA_1 + 7 fmet_tRNA_met + 7 H2O + 7 rib_30_ini + 7 rib_50 -> 7 IF1_inact + 7 IF2-GDP + 7 IF3_inact + 7 H+ + 7 Phosphate + rib_ini_b1326_7. tl_ini_b1326_7_rib, no gene assigned.
- b4525_mRNA -> b4525_mRNA_1. b4525_mRNA_CONV, no gene assigned.
- 459 ATP C10H12N5O13P3 + 364 CTP C9H12N3O14P3 + 404 GTP C10H12N5O14P3 + 3 H2O + transcr_elo_TU0-13218_cplx + 374 UTP C9H11N2O15P3 -> GreA_mono_inact + GreB_mono_inact + Mfd_mono_inact + NusA_mono_inact + NusG_mono_inact + Rho_hexa_inact + RpoZ_mono_inact + TU0-13218_DNA_neu + 3 ADP C10H12N5O10P2 + b1329_mRNA + 3 H+ + hRNAP_inact + 3 Phosphate + 1598 Diphosphate. tscr_elo_term_TU0-13218_rho_dep, no gene assigned.
- TU0-13218_DNA_neu -> TU0-13218_DNA_act. TU0-13218_DNA_act_bind, no gene assigned.
- RNAP_70 + TU0-13218_DNA_act + 4 ATP C10H12N5O13P3 + 3 CTP C9H12N3O14P3 + 3 GTP C10H12N5O14P3 + 6 UTP C9H11N2O15P3 -> RpoD_mono_inact + 15 Diphosphate + transcr_ini_TU0-13218_cplx. tscr_ini_TU0-13218, no gene assigned.
- GreA_mono + GreB_mono + Mfd_mono + NusA_mono + NusG_mono + Rho_hexa + RpoZ_mono + transcr_ini_TU0-13218_cplx <-> transcr_elo_TU0-13218_cplx. tscr_elo_TU0-13218_ini_rho_dep, no gene assigned.
- b1329_mRNA -> b1329_mRNA_1. b1329_mRNA_CONV, no gene assigned.
- b1329_mRNA_1 + 15 fmet_tRNA_met + 15 H2O + 15 rib_30_ini + 15 rib_50 -> 15 IF1_inact + 15 IF2-GDP + 15 IF3_inact + 15 H+ + 15 Phosphate + rib_ini_b1329_15. tl_ini_b1329_15_rib, no gene assigned.
- b1329_mRNA_1 + fmet_tRNA_met + H2O + rib_30_ini + rib_50 -> IF1_inact + IF2-GDP + IF3_inact + H+ + Phosphate + rib_ini_b1329_1. tl_ini_b1329_1_rib, no gene assigned.
- b1329_mRNA_1 + 31 fmet_tRNA_met + 31 H2O + 31 rib_30_ini + 31 rib_50 -> 31 IF1_inact + 31 IF2-GDP + 31 IF3_inact + 31 H+ + 31 Phosphate + rib_ini_b1329_31. tl_ini_b1329_31_rib, no gene assigned.
- 252 ATP C10H12N5O13P3 + 206 CTP C9H12N3O14P3 + 244 GTP C10H12N5O14P3 + 3 H2O + transcr_elo_TU0-13225_cplx + 221 UTP C9H11N2O15P3 -> GreA_mono_inact + GreB_mono_inact + Mfd_mono_inact + NusA_mono_inact + NusG_mono_inact + Rho_hexa_inact + RpoZ_mono_inact + TU0-13225_DNA_neu + 3 ADP C10H12N5O10P2 + b1344_mRNA + 3 H+ + hRNAP_inact + 3 Phosphate + 920 Diphosphate. tscr_elo_term_TU0-13225_rho_dep, no gene assigned.
- TU0-13225_DNA_neu -> TU0-13225_DNA_act. TU0-13225_DNA_act_bind, no gene assigned.
- RNAP_70 + TU0-13225_DNA_act + 9 ATP C10H12N5O13P3 + 3 CTP C9H12N3O14P3 + 2 GTP C10H12N5O14P3 + 2 UTP C9H11N2O15P3 -> RpoD_mono_inact + 15 Diphosphate + transcr_ini_TU0-13225_cplx. tscr_ini_TU0-13225, no gene assigned.
- GreA_mono + GreB_mono + Mfd_mono + NusA_mono + NusG_mono + Rho_hexa + RpoZ_mono + transcr_ini_TU0-13225_cplx <-> transcr_elo_TU0-13225_cplx. tscr_elo_TU0-13225_ini_rho_dep, no gene assigned.
- b1344_mRNA -> b1344_mRNA_1. b1344_mRNA_CONV, no gene assigned.
- b1344_mRNA_1 + 18 fmet_tRNA_met + 18 H2O + 18 rib_30_ini + 18 rib_50 -> 18 IF1_inact + 18 IF2-GDP + 18 IF3_inact + 18 H+ + 18 Phosphate + rib_ini_b1344_18. tl_ini_b1344_18_rib, no gene assigned.
- b1344_mRNA_1 + fmet_tRNA_met + H2O + rib_30_ini + rib_50 -> IF1_inact + IF2-GDP + IF3_inact + H+ + Phosphate + rib_ini_b1344_1. tl_ini_b1344_1_rib, no gene assigned.
- b1344_mRNA_1 + 9 fmet_tRNA_met + 9 H2O + 9 rib_30_ini + 9 rib_50 -> 9 IF1_inact + 9 IF2-GDP + 9 IF3_inact + 9 H+ + 9 Phosphate + rib_ini_b1344_9. tl_ini_b1344_9_rib, no gene assigned.
- 339 ATP C10H12N5O13P3 + 231 CTP C9H12N3O14P3 + 319 GTP C10H12N5O14P3 + 3 H2O + transcr_elo_TU0-13233_cplx + 556 UTP C9H11N2O15P3 -> GreA_mono_inact + GreB_mono_inact + Mfd_mono_inact + NusA_mono_inact + NusG_mono_inact + Rho_hexa_inact + RpoZ_mono_inact + TU0-13233_DNA_neu + 3 ADP C10H12N5O10P2 + b1363_mRNA + 3 H+ + hRNAP_inact + 3 Phosphate + 1442 Diphosphate. tscr_elo_term_TU0-13233_rho_dep, no gene assigned.
- TU0-13233_DNA_neu -> TU0-13233_DNA_act. TU0-13233_DNA_act_bind, no gene assigned.
- RNAP_70 + TU0-13233_DNA_act + 6 ATP C10H12N5O13P3 + 3 CTP C9H12N3O14P3 + 2 GTP C10H12N5O14P3 + 5 UTP C9H11N2O15P3 -> RpoD_mono_inact + 15 Diphosphate + transcr_ini_TU0-13233_cplx. tscr_ini_TU0-13233, no gene assigned.
- GreA_mono + GreB_mono + Mfd_mono + NusA_mono + NusG_mono + Rho_hexa + RpoZ_mono + transcr_ini_TU0-13233_cplx <-> transcr_elo_TU0-13233_cplx. tscr_elo_TU0-13233_ini_rho_dep, no gene assigned.
- b1363_mRNA -> b1363_mRNA_1. b1363_mRNA_CONV, no gene assigned.
- b1363_mRNA_1 + 14 fmet_tRNA_met + 14 H2O + 14 rib_30_ini + 14 rib_50 -> 14 IF1_inact + 14 IF2-GDP + 14 IF3_inact + 14 H+ + 14 Phosphate + rib_ini_b1363_14. tl_ini_b1363_14_rib, no gene assigned.
- b1363_mRNA_1 + fmet_tRNA_met + H2O + rib_30_ini + rib_50 -> IF1_inact + IF2-GDP + IF3_inact + H+ + Phosphate + rib_ini_b1363_1. tl_ini_b1363_1_rib, no gene assigned.
- b1363_mRNA_1 + 28 fmet_tRNA_met + 28 H2O + 28 rib_30_ini + 28 rib_50 -> 28 IF1_inact + 28 IF2-GDP + 28 IF3_inact + 28 H+ + 28 Phosphate + rib_ini_b1363_28. tl_ini_b1363_28_rib, no gene assigned.
- 306 ATP C10H12N5O13P3 + 251 CTP C9H12N3O14P3 + 273 GTP C10H12N5O14P3 + 3 H2O + transcr_elo_TU0-13240_cplx + 291 UTP C9H11N2O15P3 -> GreA_mono_inact + GreB_mono_inact + Mfd_mono_inact + NusA_mono_inact + NusG_mono_inact + Rho_hexa_inact + RpoZ_mono_inact + TU0-13240_DNA_neu + 3 ADP C10H12N5O10P2 + b1377_mRNA + 3 H+ + hRNAP_inact + 3 Phosphate + 1118 Diphosphate. tscr_elo_term_TU0-13240_rho_dep, no gene assigned.
- TU0-13240_DNA_neu -> TU0-13240_DNA_act. TU0-13240_DNA_act_bind, no gene assigned.
- RNAP_70 + TU0-13240_DNA_act + 9 ATP C10H12N5O13P3 + 2 CTP C9H12N3O14P3 + 3 GTP C10H12N5O14P3 + 2 UTP C9H11N2O15P3 -> RpoD_mono_inact + 15 Diphosphate + transcr_ini_TU0-13240_cplx. tscr_ini_TU0-13240, no gene assigned.
- GreA_mono + GreB_mono + Mfd_mono + NusA_mono + NusG_mono + Rho_hexa + RpoZ_mono + transcr_ini_TU0-13240_cplx <-> transcr_elo_TU0-13240_cplx. tscr_elo_TU0-13240_ini_rho_dep, no gene assigned.
- b1377_mRNA -> b1377_mRNA_1. b1377_mRNA_CONV, no gene assigned.
- b1377_mRNA_1 + 11 fmet_tRNA_met + 11 H2O + 11 rib_30_ini + 11 rib_50 -> 11 IF1_inact + 11 IF2-GDP + 11 IF3_inact + 11 H+ + 11 Phosphate + rib_ini_b1377_11. tl_ini_b1377_11_rib, no gene assigned.
- b1377_mRNA_1 + fmet_tRNA_met + H2O + rib_30_ini + rib_50 -> IF1_inact + IF2-GDP + IF3_inact + H+ + Phosphate + rib_ini_b1377_1. tl_ini_b1377_1_rib, no gene assigned.
- b1377_mRNA_1 + 22 fmet_tRNA_met + 22 H2O + 22 rib_30_ini + 22 rib_50 -> 22 IF1_inact + 22 IF2-GDP + 22 IF3_inact + 22 H+ + 22 Phosphate + rib_ini_b1377_22. tl_ini_b1377_22_rib, no gene assigned.
- 609 ATP C10H12N5O13P3 + 559 CTP C9H12N3O14P3 + 582 GTP C10H12N5O14P3 + 3 H2O + transcr_elo_TU0-13243_cplx + 511 UTP C9H11N2O15P3 -> GreA_mono_inact + GreB_mono_inact + Mfd_mono_inact + NusA_mono_inact + NusG_mono_inact + Rho_hexa_inact + RpoZ_mono_inact + TU0-13243_DNA_neu + 3 ADP C10H12N5O10P2 + b1386_mRNA + 3 H+ + hRNAP_inact + 3 Phosphate + 2258 Diphosphate. tscr_elo_term_TU0-13243_rho_dep, no gene assigned.
- TU0-13243_DNA_neu -> TU0-13243_DNA_act. TU0-13243_DNA_act_bind, no gene assigned.
- RNAP_70 + TU0-13243_DNA_act + 3 ATP C10H12N5O13P3 + 6 CTP C9H12N3O14P3 + 4 GTP C10H12N5O14P3 + 3 UTP C9H11N2O15P3 -> RpoD_mono_inact + 15 Diphosphate + transcr_ini_TU0-13243_cplx. tscr_ini_TU0-13243, no gene assigned.
- GreA_mono + GreB_mono + Mfd_mono + NusA_mono + NusG_mono + Rho_hexa + RpoZ_mono + transcr_ini_TU0-13243_cplx <-> transcr_elo_TU0-13243_cplx. tscr_elo_TU0-13243_ini_rho_dep, no gene assigned.
- b1386_mRNA -> b1386_mRNA_1. b1386_mRNA_CONV, no gene assigned.
- b1386_mRNA_1 + fmet_tRNA_met + H2O + rib_30_ini + rib_50 -> IF1_inact + IF2-GDP + IF3_inact + H+ + Phosphate + rib_ini_b1386_1. tl_ini_b1386_1_rib, no gene assigned.
- b1386_mRNA_1 + 22 fmet_tRNA_met + 22 H2O + 22 rib_30_ini + 22 rib_50 -> 22 IF1_inact + 22 IF2-GDP + 22 IF3_inact + 22 H+ + 22 Phosphate + rib_ini_b1386_22. tl_ini_b1386_22_rib, no gene assigned.
- b1386_mRNA_1 + 44 fmet_tRNA_met + 44 H2O + 44 rib_30_ini + 44 rib_50 -> 44 IF1_inact + 44 IF2-GDP + 44 IF3_inact + 44 H+ + 44 Phosphate + rib_ini_b1386_44. tl_ini_b1386_44_rib, no gene assigned.
- 335 ATP C10H12N5O13P3 + 315 CTP C9H12N3O14P3 + 438 GTP C10H12N5O14P3 + 3 H2O + transcr_elo_TU0-13268_cplx + 324 UTP C9H11N2O15P3 -> GreA_mono_inact + GreB_mono_inact + Mfd_mono_inact + NusA_mono_inact + NusG_mono_inact + Rho_hexa_inact + RpoZ_mono_inact + TU0-13268_DNA_neu + 3 ADP C10H12N5O10P2 + b1444_mRNA + 3 H+ + hRNAP_inact + 3 Phosphate + 1409 Diphosphate. tscr_elo_term_TU0-13268_rho_dep, no gene assigned.
- TU0-13268_DNA_neu -> TU0-13268_DNA_act. TU0-13268_DNA_act_bind, no gene assigned.
- RNAP_70 + TU0-13268_DNA_act + 7 ATP C10H12N5O13P3 + 3 CTP C9H12N3O14P3 + 2 GTP C10H12N5O14P3 + 4 UTP C9H11N2O15P3 -> RpoD_mono_inact + 15 Diphosphate + transcr_ini_TU0-13268_cplx. tscr_ini_TU0-13268, no gene assigned.
- GreA_mono + GreB_mono + Mfd_mono + NusA_mono + NusG_mono + Rho_hexa + RpoZ_mono + transcr_ini_TU0-13268_cplx <-> transcr_elo_TU0-13268_cplx. tscr_elo_TU0-13268_ini_rho_dep, no gene assigned.
- b1444_mRNA -> b1444_mRNA_1. b1444_mRNA_CONV, no gene assigned.
- b1444_mRNA_1 + 13 fmet_tRNA_met + 13 H2O + 13 rib_30_ini + 13 rib_50 -> 13 IF1_inact + 13 IF2-GDP + 13 IF3_inact + 13 H+ + 13 Phosphate + rib_ini_b1444_13. tl_ini_b1444_13_rib, no gene assigned.
- b1444_mRNA_1 + fmet_tRNA_met + H2O + rib_30_ini + rib_50 -> IF1_inact + IF2-GDP + IF3_inact + H+ + Phosphate + rib_ini_b1444_1. tl_ini_b1444_1_rib, no gene assigned.
- b1444_mRNA_1 + 27 fmet_tRNA_met + 27 H2O + 27 rib_30_ini + 27 rib_50 -> 27 IF1_inact + 27 IF2-GDP + 27 IF3_inact + 27 H+ + 27 Phosphate + rib_ini_b1444_27. tl_ini_b1444_27_rib, no gene assigned.
- 274 ATP C10H12N5O13P3 + 325 CTP C9H12N3O14P3 + 348 GTP C10H12N5O14P3 + 3 H2O + transcr_elo_TU0-13282_cplx + 429 UTP C9H11N2O15P3 -> GreA_mono_inact + GreB_mono_inact + Mfd_mono_inact + NusA_mono_inact + NusG_mono_inact + Rho_hexa_inact + RpoZ_mono_inact + TU0-13282_DNA_neu + 3 ADP C10H12N5O10P2 + b1469_v2_mRNA + 3 H+ + hRNAP_inact + 3 Phosphate + 1373 Diphosphate. tscr_elo_term_TU0-13282_rho_dep, no gene assigned.
- TU0-13282_DNA_neu -> TU0-13282_DNA_act. TU0-13282_DNA_act_bind, no gene assigned.